AGORA2 Clostridium glycolicum ATCC 14880: ROS detoxification
Organism: Clostridium glycolicum ATCC 14880
3 reactions and 11 genes.

- 2 H+ + 2 superoxide → Hydrogen peroxide + O2 in the cytosol. Superoxide Dismutase (EC 1.15.1.1), encoded by g.207085.CDS.821 or g.207085.CDS.1489. KEGG R00275; MetaNetX MNXR104498.
- Hydrogen peroxide + Reduced thioredoxin → 2 H2O + Oxidized thioredoxin in the cytosol. hydrogen peroxide reductase (thioredoxin) (EC 1.11.1.7), encoded by g.207085.CDS.2250 or g.207085.CDS.3828 or g.207085.CDS.1380 or g.207085.CDS.2937 or g.207085.CDS.751 or g.207085.CDS.638 or g.207085.CDS.3442. MetaNetX MNXR84323.
- 2 Hydrogen peroxide → 2 H2O + O2 in the cytosol. Hydrogen-Peroxide:Hydrogen-Peroxide Oxidoreductase Ec:1.11.1.6, encoded by (g.207085.CDS.873 or g.207085.CDS.2305) or (g.207085.CDS.2305 or g.207085.CDS.873). MetaNetX MNXR1045.

Genes: g.207085.CDS.821, g.207085.CDS.1489, g.207085.CDS.2250, g.207085.CDS.3828, g.207085.CDS.1380, g.207085.CDS.2937, g.207085.CDS.751, g.207085.CDS.638, g.207085.CDS.3442, g.207085.CDS.873, g.207085.CDS.2305